model_modified (SysBioChalmers/EnzymeConstrained_humanModels): Acyl-CoA hydrolysis
Organism: Homo sapiens
64 reactions and 9 genes.

1. HMR_0154, EC 3.1.2.2
   H2O + propanoyl-CoA → CoA + H+ + propanoate  (cytosol)
   Genes: ACOT7 or ACOT2 or ACOT9 or BAAT or ACOT4 or ACOT1 or ACOT6 or ENSG00000276559
   Evidence: PMID 11013297

2. HMR_0189, EC 3.1.2.2
   H2O + lauroyl-CoA → CoA + H+ + lauric acid  (cytosol)
   Genes: ACOT7 or ACOT2 or BAAT or ACOT4 or ACOT1 or ACOT6 or ENSG00000276559

3. Palmitoyl Coenzyme A Hydrolase, EC 3.1.2.2
   H2O + tridecanoyl-CoA → CoA + H+ + tridecylic acid  (cytosol)
   Genes: ACOT7 or ACOT2 or BAAT or ACOT4 or ACOT1 or ACOT6 or ENSG00000276559

4. HMR_0197, EC 3.1.2.2
   H2O + myristoyl-CoA → CoA + H+ + myristic acid  (cytosol)
   Genes: ACOT7 or ACOT2 or BAAT or ACOT4 or ACOT1 or ACOT6 or ENSG00000276559

5. Palmitoyl Coenzyme A Hydrolase, EC 3.1.2.2
   (9E)-tetradecenoyl-CoA + H2O → (9E)-tetradecenoic acid + CoA + H+  (cytosol)
   Genes: ACOT7 or ACOT2 or BAAT or ACOT4 or ACOT1 or ACOT6 or ENSG00000276559

6. Palmitoyl Coenzyme A Hydrolase, EC 3.1.2.2
   (7Z)-tetradecenoyl-CoA + H2O → (7Z)-tetradecenoic acid + CoA + H+  (cytosol)
   Genes: ACOT7 or ACOT2 or BAAT or ACOT4 or ACOT1 or ACOT6 or ENSG00000276559

7. Palmitoyl Coenzyme A Hydrolase, EC 3.1.2.2
   5-tetradecenoyl-CoA + H2O → CoA + H+ + physeteric acid  (cytosol)
   Genes: ACOT7 or ACOT2 or BAAT or ACOT4 or ACOT1 or ACOT6 or ENSG00000276559

8. Palmitoyl Coenzyme A Hydrolase, EC 3.1.2.2
   H2O + pentadecanoyl-CoA → CoA + H+ + pentadecylic acid  (cytosol)
   Genes: ACOT7 or ACOT2 or BAAT or ACOT4 or ACOT1 or ACOT6 or ENSG00000276559

9. HMR_0223, EC 3.1.2.2
   H2O + palmitoyl-CoA → CoA + H+ + palmitate  (cytosol)
   Genes: ACOT7 or ACOT2 or BAAT or ACOT4 or ACOT1 or ACOT6 or ENSG00000276559

10. HMR_0230, EC 3.1.2.2
   H2O + palmitoleoyl-CoA → CoA + H+ + palmitolate  (cytosol)
   Genes: ACOT7 or ACOT2 or BAAT or ACOT4 or ACOT1 or ACOT6 or ENSG00000276559

11. Palmitoyl Coenzyme A Hydrolase, EC 3.1.2.2
   7-hexadecenoyl-CoA + H2O → 7-palmitoleic acid + CoA + H+  (cytosol)
   Genes: ACOT7 or ACOT2 or BAAT or ACOT4 or ACOT1 or ACOT6 or ENSG00000276559

12. Palmitoyl Coenzyme A Hydrolase, EC 3.1.2.2
   H2O + heptadecanoyl-CoA → CoA + H+ + margaric acid  (cytosol)
   Genes: ACOT7 or ACOT2 or BAAT or ACOT4 or ACOT1 or ACOT6 or ENSG00000276559

13. Palmitoyl Coenzyme A Hydrolase, EC 3.1.2.2
   (10Z)-heptadecenoyl-CoA + H2O → (10Z)-heptadecenoic acid + CoA + H+  (cytosol)
   Genes: ACOT7 or ACOT2 or BAAT or ACOT4 or ACOT1 or ACOT6 or ENSG00000276559

14. Palmitoyl Coenzyme A Hydrolase, EC 3.1.2.2
   9-heptadecenoyl-CoA + H2O → 9-heptadecylenic acid + CoA + H+  (cytosol)
   Genes: ACOT7 or ACOT2 or BAAT or ACOT4 or ACOT1 or ACOT6 or ENSG00000276559

15. HMR_0250, EC 3.1.2.2
   H2O + stearoyl-CoA → CoA + H+ + stearate  (cytosol)
   Genes: ACOT7 or ACOT2 or BAAT or ACOT4 or ACOT1 or ACOT6 or ENSG00000276559
   Evidence: PMID 10092594, 9153233, 16103133, 16940157, 10578051

16. Palmitoyl Coenzyme A Hydrolase, EC 3.1.2.2
   (13Z)-octadecenoyl-CoA + H2O → (13Z)-octadecenoic acid + CoA + H+  (cytosol)
   Genes: ACOT7 or ACOT2 or BAAT or ACOT4 or ACOT1 or ACOT6 or ENSG00000276559

17. Palmitoyl Coenzyme A Hydrolase, EC 3.1.2.2
   cis-vaccenoyl-CoA + H2O → cis-vaccenic acid + CoA + H+  (cytosol)
   Genes: ACOT7 or ACOT2 or BAAT or ACOT4 or ACOT1 or ACOT6 or ENSG00000276559

18. HMR_0264, EC 3.1.2.2
   H2O + oleoyl-CoA → CoA + H+ + oleate  (cytosol)
   Genes: ACOT7 or ACOT2 or BAAT or ACOT4 or ACOT1 or ACOT6 or ENSG00000276559

19. Palmitoyl Coenzyme A Hydrolase, EC 3.1.2.2
   (9E)-octadecenoyl-CoA + H2O → CoA + elaidate + H+  (cytosol)
   Genes: ACOT7 or ACOT2 or BAAT or ACOT4 or ACOT1 or ACOT6 or ENSG00000276559

20. Palmitoyl Coenzyme A Hydrolase, EC 3.1.2.2
   (7Z)-octadecenoyl-CoA + H2O → (7Z)-octadecenoic acid + CoA + H+  (cytosol)
   Genes: ACOT7 or ACOT2 or BAAT or ACOT4 or ACOT1 or ACOT6 or ENSG00000276559

21. Palmitoyl Coenzyme A Hydrolase, EC 3.1.2.2
   (6Z,9Z)-octadecadienoyl-CoA + H2O → (6Z,9Z)-octadecadienoic acid + CoA + H+  (cytosol)
   Genes: ACOT7 or ACOT2 or BAAT or ACOT4 or ACOT1 or ACOT6 or ENSG00000276559

22. Palmitoyl Coenzyme A Hydrolase, EC 3.1.2.2
   H2O + nonadecanoyl-CoA → CoA + H+ + nonadecylic acid  (cytosol)
   Genes: ACOT7 or ACOT2 or BAAT or ACOT4 or ACOT1 or ACOT6 or ENSG00000276559

23. HMR_0284, EC 3.1.2.2
   eicosanoyl-CoA + H2O → CoA + eicosanoate + H+  (cytosol)
   Genes: ACOT7 or ACOT2 or BAAT or ACOT4 or ACOT1 or ACOT6 or ENSG00000276559
   Evidence: PMID 10092594, 9153233, 16103133, 16940157, 10578051

24. Palmitoyl Coenzyme A Hydrolase, EC 3.1.2.2
   (13Z)-eicosenoyl-CoA + H2O → (13Z)-eicosenoic acid + CoA + H+  (cytosol)
   Genes: ACOT7 or ACOT2 or BAAT or ACOT4 or ACOT1 or ACOT6 or ENSG00000276559

25. HMR_0294, EC 3.1.2.2
   (11Z)-eicosenoyl-CoA + H2O → cis-gondoic acid + CoA  (cytosol)
   Genes: ACOT7 or ACOT2 or BAAT or ACOT4 or ACOT1 or ACOT6 or ENSG00000276559

26. Palmitoyl Coenzyme A Hydrolase, EC 3.1.2.2
   9-eicosenoyl-CoA + H2O → 9-eicosenoic acid + CoA + H+  (cytosol)
   Genes: ACOT7 or ACOT2 or BAAT or ACOT4 or ACOT1 or ACOT6 or ENSG00000276559

27. Palmitoyl Coenzyme A Hydrolase, EC 3.1.2.2
   (8Z,11Z)-eicosadienoyl-CoA + H2O → 8,11-eicosadienoic acid + CoA + H+  (cytosol)
   Genes: ACOT7 or ACOT2 or BAAT or ACOT4 or ACOT1 or ACOT6 or ENSG00000276559

28. Palmitoyl Coenzyme A Hydrolase, EC 3.1.2.2
   (5Z,8Z,11Z)-eicosatrienoyl-CoA + H2O → CoA + mead acid  (cytosol)
   Genes: ACOT7 or ACOT2 or BAAT or ACOT4 or ACOT1 or ACOT6 or ENSG00000276559

29. Palmitoyl Coenzyme A Hydrolase, EC 3.1.2.2
   H2O + heneicosanoyl-CoA → CoA + H+ + henicosanoic acid  (cytosol)
   Genes: ACOT7 or ACOT2 or BAAT or ACOT4 or ACOT1 or ACOT6 or ENSG00000276559

30. HMR_0314, EC 3.1.2.2
   docosanoyl-CoA + H2O → behenic acid + CoA + H+  (cytosol)
   Genes: ACOT7 or ACOT2 or BAAT or ACOT4 or ACOT1 or ACOT6 or ENSG00000276559
   Evidence: PMID 10092594, 9153233, 16103133, 16940157, 10578051

31. HMR_0320, EC 3.1.2.2
   (13Z)-docosenoyl-CoA + H2O → cis-erucic acid + CoA + H+  (cytosol)
   Genes: ACOT7 or ACOT2 or BAAT or ACOT4 or ACOT1 or ACOT6 or ENSG00000276559

32. Palmitoyl Coenzyme A Hydrolase, EC 3.1.2.2
   (11Z)-docosenoyl-CoA + H2O → cis-cetoleic acid + CoA + H+  (cytosol)
   Genes: ACOT7 or ACOT2 or BAAT or ACOT4 or ACOT1 or ACOT6 or ENSG00000276559

33. Palmitoyl Coenzyme A Hydrolase, EC 3.1.2.2
   H2O + tricosanoyl-CoA → CoA + H+ + tricosanoic acid  (cytosol)
   Genes: ACOT7 or ACOT2 or BAAT or ACOT4 or ACOT1 or ACOT6 or ENSG00000276559

34. HMR_0332, EC 3.1.2.2
   H2O + tetracosanoyl-CoA → CoA + H+ + lignocerate  (cytosol)
   Genes: ACOT7 or ACOT2 or BAAT or ACOT4 or ACOT1 or ACOT6 or ENSG00000276559
   Evidence: PMID 10092594, 9153233, 16103133, 16940157, 10578051

35. HMR_0338, EC 3.1.2.2
   (15Z)-tetracosenoyl-CoA + H2O → CoA + H+ + nervonic acid  (cytosol)
   Genes: ACOT7 or ACOT2 or BAAT or ACOT4 or ACOT1 or ACOT6 or ENSG00000276559

36. HMR_0342, EC 3.1.2.2
   H2O + hexacosanoyl-CoA → cerotic acid + CoA + H+  (cytosol)
   Genes: ACOT7 or ACOT2 or BAAT or ACOT4 or ACOT1 or ACOT6 or ENSG00000276559

37. Palmitoyl Coenzyme A Hydrolase, EC 3.1.2.2
   H2O + hexacosenoyl-CoA → CoA + H+ + ximenic acid  (cytosol)
   Genes: ACOT7 or ACOT2 or BAAT or ACOT4 or ACOT1 or ACOT6 or ENSG00000276559

38. HMR_0350, EC 3.1.2.2
   H2O + linolenoyl-CoA → CoA + H+ + linolenate  (cytosol)
   Genes: ACOT7 or ACOT2 or BAAT or ACOT4 or ACOT1 or ACOT6 or ENSG00000276559

39. Palmitoyl Coenzyme A Hydrolase, EC 3.1.2.2
   (6Z,9Z,12Z,15Z)-octadecatetraenoyl-CoA + H2O → CoA + H+ + stearidonic acid  (cytosol)
   Genes: ACOT7 or ACOT2 or BAAT or ACOT4 or ACOT1 or ACOT6 or ENSG00000276559

40. Palmitoyl Coenzyme A Hydrolase, EC 3.1.2.2
   (8Z,11Z,14Z,17Z)-eicosatetraenoyl-CoA + H2O → CoA + H+ + omega-3-arachidonic acid  (cytosol)
   Genes: ACOT7 or ACOT2 or BAAT or ACOT4 or ACOT1 or ACOT6 or ENSG00000276559

41. Palmitoyl Coenzyme A Hydrolase, EC 3.1.2.2
   (5Z,8Z,11Z,14Z,17Z)-eicosapentaenoyl-CoA + H2O → CoA + EPA + H+  (cytosol)
   Genes: ACOT7 or ACOT2 or BAAT or ACOT4 or ACOT1 or ACOT6 or ENSG00000276559

42. Palmitoyl Coenzyme A Hydrolase, EC 3.1.2.2
   (7Z,10Z,13Z,16Z,19Z)-docosapentaenoyl-CoA + H2O → CoA + DPA + H+  (cytosol)
   Genes: ACOT7 or ACOT2 or BAAT or ACOT4 or ACOT1 or ACOT6 or ENSG00000276559

43. Palmitoyl Coenzyme A Hydrolase, EC 3.1.2.2
   (9Z,12Z,15Z,18Z,21Z)-tetracosapentaenoyl-CoA + H2O → (9Z,12Z,15Z,18Z,21Z)-TPA + CoA + H+  (cytosol)
   Genes: ACOT7 or ACOT2 or BAAT or ACOT4 or ACOT1 or ACOT6 or ENSG00000276559

44. Palmitoyl Coenzyme A Hydrolase, EC 3.1.2.2
   (6Z,9Z,12Z,15Z,18Z,21Z)-tetracosahexaenoyl-CoA + H2O → (6Z,9Z,12Z,15Z,18Z,21Z)-THA + CoA + H+  (cytosol)
   Genes: ACOT7 or ACOT2 or BAAT or ACOT4 or ACOT1 or ACOT6 or ENSG00000276559

45. Palmitoyl Coenzyme A Hydrolase, EC 3.1.2.2
   (4Z,7Z,10Z,13Z,16Z,19Z)-docosahexaenoyl-CoA + H2O → CoA + DHA + H+  (cytosol)
   Genes: ACOT7 or ACOT2 or BAAT or ACOT4 or ACOT1 or ACOT6 or ENSG00000276559

46. Palmitoyl Coenzyme A Hydrolase, EC 3.1.2.2
   (11Z,14Z,17Z)-eicosatrienoyl-CoA + H2O → (11Z,14Z,17Z)-eicosatrienoic acid + CoA + H+  (cytosol)
   Genes: ACOT7 or ACOT2 or BAAT or ACOT4 or ACOT1 or ACOT6 or ENSG00000276559

47. Palmitoyl Coenzyme A Hydrolase, EC 3.1.2.2
   13,16,19-docosatrienoyl-CoA + H2O → 13,16,19-docosatrienoic acid + CoA + H+  (cytosol)
   Genes: ACOT7 or ACOT2 or BAAT or ACOT4 or ACOT1 or ACOT6 or ENSG00000276559

48. Palmitoyl Coenzyme A Hydrolase, EC 3.1.2.2
   10,13,16,19-docosatetraenoyl-CoA + H2O → 10,13,16,19-docosatetraenoic acid + CoA + H+  (cytosol)
   Genes: ACOT7 or ACOT2 or BAAT or ACOT4 or ACOT1 or ACOT6 or ENSG00000276559

49. Palmitoyl Coenzyme A Hydrolase, EC 3.1.2.2
   12,15,18,21-tetracosatetraenoyl-CoA + H2O → 12,15,18,21-tetracosatetraenoic acid + CoA + H+  (cytosol)
   Genes: ACOT7 or ACOT2 or BAAT or ACOT4 or ACOT1 or ACOT6 or ENSG00000276559

50. HMR_0398, EC 3.1.2.2
   H2O + linoleoyl-CoA → CoA + H+ + linoleate  (cytosol)
   Genes: ACOT7 or ACOT2 or BAAT or ACOT4 or ACOT1 or ACOT6 or ENSG00000276559

51. HMR_0402, EC 3.1.2.2
   gamma-linolenoyl-CoA + H2O → CoA + gamma-linolenate + H+  (cytosol)
   Genes: ACOT7 or ACOT2 or BAAT or ACOT4 or ACOT1 or ACOT6 or ENSG00000276559

52. Palmitoyl Coenzyme A Hydrolase, EC 3.1.2.2
   dihomo-gamma-linolenoyl-CoA + H2O → CoA + dihomo-gamma-linolenate + H+  (cytosol)
   Genes: ACOT7 or ACOT2 or BAAT or ACOT4 or ACOT1 or ACOT6 or ENSG00000276559

53. Palmitoyl Coenzyme A Hydrolase, EC 3.1.2.2
   arachidonyl-CoA + H2O → arachidonate + CoA + H+  (cytosol)
   Genes: ACOT7 or ACOT2 or BAAT or ACOT4 or ACOT1 or ACOT6 or ENSG00000276559

54. Palmitoyl Coenzyme A Hydrolase, EC 3.1.2.2
   (7Z,10Z,13Z,16Z)-docosatetraenoyl-CoA + H2O → adrenic acid + CoA + H+  (cytosol)
   Genes: ACOT7 or ACOT2 or BAAT or ACOT4 or ACOT1 or ACOT6 or ENSG00000276559

55. Palmitoyl Coenzyme A Hydrolase, EC 3.1.2.2
   (9Z,12Z,15Z,18Z)-tetracosatetraenoyl-CoA + H2O → (9Z,12Z,15Z,18Z)-TTA + CoA + H+  (cytosol)
   Genes: ACOT7 or ACOT2 or BAAT or ACOT4 or ACOT1 or ACOT6 or ENSG00000276559

56. Palmitoyl Coenzyme A Hydrolase, EC 3.1.2.2
   (6Z,9Z,12Z,15Z,18Z)-tetracosapentaenoyl-CoA + H2O → (6Z,9Z,12Z,15Z,18Z)-TPA + CoA + H+  (cytosol)
   Genes: ACOT7 or ACOT2 or BAAT or ACOT4 or ACOT1 or ACOT6 or ENSG00000276559

57. Palmitoyl Coenzyme A Hydrolase, EC 3.1.2.2
   (4Z,7Z,10Z,13Z,16Z)-docosapentaenoyl-CoA + H2O → (4Z,7Z,10Z,13Z,16Z)-DPA + CoA + H+  (cytosol)
   Genes: ACOT7 or ACOT2 or BAAT or ACOT4 or ACOT1 or ACOT6 or ENSG00000276559

58. Palmitoyl Coenzyme A Hydrolase, EC 3.1.2.2
   (11Z,14Z)-eicosadienoyl-CoA + H2O → (11Z,14Z)-eicosadienoic acid + CoA + H+  (cytosol)
   Genes: ACOT7 or ACOT2 or BAAT or ACOT4 or ACOT1 or ACOT6 or ENSG00000276559

59. Palmitoyl Coenzyme A Hydrolase, EC 3.1.2.2
   (13Z,16Z)-docosadienoyl-CoA + H2O → (13Z,16Z)-docosadienoic acid + CoA + H+  (cytosol)
   Genes: ACOT7 or ACOT2 or BAAT or ACOT4 or ACOT1 or ACOT6 or ENSG00000276559

60. Palmitoyl Coenzyme A Hydrolase, EC 3.1.2.2
   10,13,16-docosatrienoyl-CoA + H2O → 10,13,16-docosatriynoic acid + CoA + H+  (cytosol)
   Genes: ACOT7 or ACOT2 or BAAT or ACOT4 or ACOT1 or ACOT6 or ENSG00000276559

61. HMR_3009, EC 3.1.2.2
   H2O + propanoyl-CoA → CoA + H+ + propanoate  (peroxisome)
   Genes: ACOT7 or ACOT2 or BAAT or ACOT4 or ACOT1 or ACOT6 or ENSG00000276559
   Evidence: PMID 11013297

62. Choloyl Coenzyme A Hydrolase, EC 3.1.2.27
   acetyl-CoA + H2O → acetate + CoA + H+  (peroxisome)
   Genes: ACOT8
   Evidence: PMID 10092594, 16756494

63. HMR_3476
   formyl-CoA + H2O → CoA + formate + H+  (peroxisome)
   Evidence: PMID 9166898

64. HMR_3477
   formyl-CoA + H2O → CoA + formate + H+  (cytosol)
   Evidence: PMID 9166898

Genes: ACOT7, ACOT2, ACOT9, BAAT, ACOT4, ACOT1, ACOT6, ENSG00000276559, ACOT8